One subsystem of AGORA2 Escherichia coli KTE168, a genome-scale metabolic model of Escherichia coli KTE168, version 2.01: 31 reactions and 34 genes.

- phosphate + Sucrose <=> D-Fructose + D-Glucose 1-phosphate in the cytosol. Glucosyltransferase IV, reversible (EC 2.4.1.-), encoded by WP_001350259.1. MetaNetX MNXR79288.
- D-Arabinose 5-phosphate + H2O + Phosphoenolpyruvate <=> 3-Deoxy-D-manno-octulosonate 8-phosphate + phosphate in the cytosol. 3-deoxy-D-manno-octulosonic-acid 8-phosphate synthease, reversible (EC 2.5.1.55), encoded by WKO_RS17030. MetaNetX MNXR3176.
- H2O + 3-Deoxy-D-manno-octulosonate 8-phosphate => 3-Deoxy-D-manno-2-octulosonate + phosphate in the cytosol. 3-deoxy-manno-octulosonate-8-phosphatase (EC 3.1.3.45), encoded by WKO_RS07260. MetaNetX MNXR3175.
- CTP + 3-Deoxy-D-manno-2-octulosonate => CMP-3-deoxy-D-manno-octulosonate + Diphosphate in the cytosol. 3-deoxy-manno-octulosonate cytidylyltransferase (EC 2.7.7.38), encoded by (WP_000011612.1 or WP_000030761.1 or WKO_RS18405 or WKO_RS08610) or (WKO_RS22635 or WP_000922441.1). MetaNetX MNXR69298.
- CMP-3-deoxy-D-manno-octulosonate + KDO-lipid IV(A) <=> CMP + H+ + KDO(2)-lipid IV(A) in the cytosol. 3-deoxy-D-manno-octulosonic acid transferase (EC 2.4.99.13), no gene assigned. MetaNetX MNXR3620.
- Dodecanoyl-ACP (n-C12:0ACP) + KDO(2)-lipid IV(A) => acyl carrier protein + KDO(2)-lipid IV(A) with laurate in the cytosol. Endotoxin Synthesis (lauroyl transferase) (EC 2.3.1.-), encoded by WKO_RS11550 or WKO_RS14360 or WP_001295958.1 or WKO_RS17790. MetaNetX MNXR37169.
- KDO(2)-lipid IV(A) with laurate + Myristoyl-ACP (n-C14:0ACP) => acyl carrier protein + KDO(2)-lipid (A) in the cytosol. Endotoxin Synthesis (myristoyl transferase) (EC 2.3.1.-), encoded by WP_001296141.1. MetaNetX MNXR26675.
- ADP-L-glycero-D-manno-heptose + KDO(2)-lipid (A) => ADP + H+ + heptosyl-kdo2-lipidA in the cytosol. heptosyltransferase I (LPS core synthesis) (EC 2.4.1.-), encoded by WKO_RS04995. MetaNetX MNXR2941.
- ADP-L-glycero-D-manno-heptose + heptosyl-kdo2-lipidA => ADP + H+ + heptosyl-heptosyl-kdo2-lipidA in the cytosol. heptosyltransferase II (LPS core synthesis) (EC 2.4.1.-), encoded by WKO_RS05000. MetaNetX MNXR2942.
- ATP + heptosyl-heptosyl-kdo2-lipidA => ADP + H+ + phospho-heptosyl-heptosyl-kdo2-lipidA in the cytosol. LPS heptose kinase I (LPS core synthesis) (EC 2.7.1.166), encoded by WKO_RS04960. MetaNetX MNXR69227.
- ADP-L-glycero-D-manno-heptose + phospho-heptosyl-heptosyl-kdo2-lipidA => ADP + H+ + heptosyl-phospho-heptosyl-heptosyl-kdo2-lipidA in the cytosol. heptosyltransferase III (LPS core synthesis) (EC 2.4.1.-), encoded by WKO_RS04950. MetaNetX MNXR83108.
- ATP + heptosyl-phospho-heptosyl-heptosyl-kdo2-lipidA => ADP + H+ + phospho-heptosyl-phospho-heptosyl-heptosyl-kdo2-lipidA in the cytosol. LPS heptose kinase II (LPS core synthesis) (EC 2.7.1.167), encoded by WKO_RS04975. MetaNetX MNXR69228.
- CMP-3-deoxy-D-manno-octulosonate + phospho-heptosyl-phospho-heptosyl-heptosyl-kdo2-lipidA => CMP + H+ + kdo-phospho-heptosyl-phospho-heptosyl-heptosyl-kdo2-lipidA in the cytosol. 3-deoxy-D-manno-octulosonic acid transferase III (LPS core biosynthesis) (EC 2.4.99.12), no gene assigned. MetaNetX MNXR69478.
- dTDP-L-rhamnose + kdo-phospho-heptosyl-phospho-heptosyl-heptosyl-kdo2-lipidA => dTDP + H+ + inner core oligosaccharide lipid A (E coli) in the cytosol. rhamnosyltransferase I (LPS core biosynthesis) (EC 2.4.1.-), no gene assigned. MetaNetX MNXR94267.
- inner core oligosaccharide lipid A (E coli) + UDPglucose => glucosyl-inner core oligosaccharide lipid A + H+ + UDP in the cytosol. glucosyltransferase I (LPS core synthesis) (EC 2.4.1.-), encoded by WKO_RS04955. MetaNetX MNXR94192.
- glucosyl-inner core oligosaccharide lipid A + UDPglucose => galactosyl-glucosyl-inner core oligosaccharide lipid A + H+ + UDP in the cytosol. galactosyltransferase I (LPS core synthesis) (EC 2.4.1.-), no gene assigned. MetaNetX MNXR69104.
- galactosyl-glucosyl-inner core oligosaccharide lipid A + UDPglucose => glucosyl-galactosyl-glucosyl-inner core oligosaccharide lipid A + H+ + UDP in the cytosol. glucosyltransferase II (LPS core synthesis) (EC 2.4.1.-), no gene assigned. MetaNetX MNXR69158.
- glucosyl-galactosyl-glucosyl-inner core oligosaccharide lipid A + UDPglucose => glucosyl-glucosyl-galactosyl-glucosyl-inner core oligosaccharide lipid A + H+ + UDP in the cytosol. glucosyltransferase III (LPS core synthesis) (EC 2.4.1.-), encoded by WKO_RS04980. MetaNetX MNXR69159.
- ADP-L-glycero-D-manno-heptose + glucosyl-glucosyl-galactosyl-glucosyl-inner core oligosaccharide lipid A => ADP + core oligosaccharide lipid A + H+ in the cytosol. heptosyltransferase IV (LPS core synthesis) (EC 2.4.1.56), no gene assigned. MetaNetX MNXR83109.
- CMP-3-deoxy-D-manno-octulosonate + 2,3,23-Tetrakis(beta-hydroxymyristoyl)-D-glucosaminyl-1,6-beta-D-glucosamine 1,4-bisphosphate => CMP + H+ + KDO-lipid IV(A) in the cytosol. 3-deoxy-D-manno-octulosonic acid transferase (EC 2.4.99.12), no gene assigned. MetaNetX MNXR3619.
- Sedoheptulose 7-phosphate <=> D-Glycero-D-manno-heptose 7-phosphate in the cytosol. sedoheptulose 7-phosphate isomerase (reversible) (EC 5.3.1.-), no gene assigned. MetaNetX MNXR19002.
- ATP + D-Glycero-D-manno-heptose 7-phosphate => ADP + D-Glycero-D-manno-heptose 1,7-bisphosphate + H+ in the cytosol. D-glycero-D-manno-heptose 7-phosphate kinase (EC 2.7.1.167, 2.7.7.70), no gene assigned. MetaNetX MNXR58824.
- D-Glycero-D-manno-heptose 1,7-bisphosphate + H2O => D-Glycero-D-manno-heptose 1-phosphate + phosphate in the cytosol. D-glycero-D-manno-heptose 1,7-bisphosphate phosphatase (EC 3.1.3.82, 3.1.3.83), encoded by WKO_RS22505 or WP_001350296.1. MetaNetX MNXR2786.
- ATP + D-Glycero-D-manno-heptose 1-phosphate + H+ => ADP-D-glycero-D-manno-heptose + Diphosphate in the cytosol. D-glycero-D-manno-hepose 1-phosphate adenyltransferase (EC 2.7.1.167, 2.7.7.70), no gene assigned. MetaNetX MNXR74523.
- ADP-D-glycero-D-manno-heptose => ADP-L-glycero-D-manno-heptose in the cytosol. ADP-D-glycero-D-manno-heptose epimerase (EC 5.1.3.20), encoded by WKO_RS05005 or WP_001298082.1. MetaNetX MNXR74422.
- dTDP-4-dehydro-6-deoxy-L-mannose(2-) + H+ + NADPH <=> dTDP-L-rhamnose + NADP+ in the cytosol. dTDP-4-dehydrorhamnose reductase, reversible (EC 1.1.1.133), encoded by WKO_RS13135 or WKO_RS13135. MetaNetX MNXR69950.
- H2O + UDP-3-O-(3-hydroxytetradecanoyl)-N-acetylglucosamine => Acetate + UDP-3-O-(3-hydroxytetradecanoyl)-D-glucosamine in the cytosol. UDP-3-O-acetylglucosamine deacetylase (EC 3.5.1.108), encoded by WP_000595482.1 or WKO_RS23025. MetaNetX MNXR56025.
- (R)-3-Hydroxytetradecanoyl-[acyl-carrier protein] + UDP-3-O-(3-hydroxytetradecanoyl)-D-glucosamine => acyl carrier protein + H+ + UDP-2,3-bis(3-hydroxytetradecanoyl)glucosamine in the cytosol. UDP-3-O-(3-hydroxymyristoyl)glucosamine acyltransferase (EC 2.3.1.191), encoded by WKO_RS22615. MetaNetX MNXR38093.
- 2,3-Bis(3-hydroxytetradecanoyl)-beta-D-glucosaminyl 1-phosphate + UDP-2,3-bis(3-hydroxytetradecanoyl)glucosamine => H+ + Lipid A Disaccharide + UDP in the cytosol. Lipid A disaccaride synthase (EC 2.4.1.182), encoded by WP_000139678.1 or WKO_RS22600. MetaNetX MNXR55674.
- ATP + Lipid A Disaccharide => ADP + H+ + 2,3,23-Tetrakis(beta-hydroxymyristoyl)-D-glucosaminyl-1,6-beta-D-glucosamine 1,4-bisphosphate in the cytosol. Tetraacyldisaccharide 4kinase (EC 2.7.1.130), encoded by WP_000570557.1 or WKO_RS18420. MetaNetX MNXR5010.
- H2O + UDP-2,3-bis(3-hydroxytetradecanoyl)glucosamine => 2 H+ + 2,3-Bis(3-hydroxytetradecanoyl)-beta-D-glucosaminyl 1-phosphate + UMP in the cytosol. UDP-sugar hydrolase (EC 3.6.1.45), encoded by WKO_RS20650. MetaNetX MNXR5314.

Genes: WKO_RS05005, WP_001298082.1, WKO_RS11550, WKO_RS14360, WP_001295958.1, WKO_RS17790, WP_001296141.1, WKO_RS04955, WKO_RS04980, WP_001350259.1, WKO_RS22505, WP_001350296.1, WKO_RS04960, WKO_RS04975, WKO_RS04995, WKO_RS05000, WKO_RS04950, WP_000011612.1, WP_000030761.1, WKO_RS18405, WKO_RS08610, WKO_RS22635, WP_000922441.1, WKO_RS07260, WKO_RS17030, WP_000139678.1, WKO_RS22600, WKO_RS13135, WP_000570557.1, WKO_RS18420, WKO_RS22615, WP_000595482.1, WKO_RS23025, WKO_RS20650

Subsystem: Lipopolysaccharide biosynthesis